One subsystem of AGORA2 Escherichia coli O104 H4 str Ec11 4986, a genome-scale metabolic model of Escherichia coli O104 H4 str Ec11 4986, version 2.01: 5 reactions and 3 genes.

- CMP-N-acetyl-beta-neuraminate(2-) + ganglioside GM1 ⇌ CMP + GD1b + H+ in the cytosol. GD1b synthase, encoded by AK819_RS24945 or WP_000347235.1.
- N-Acetyl-D-galactosaminyl-1,4-beta-N-acetylneuraminyl-2,3-alpha-D- galactosyl-1,4-beta-D-glucosylceramide + CMP-N-acetyl-beta-neuraminate(2-) ⇌ CMP + GD2 + H+ in the cytosol. GD2 synthase, encoded by WP_000347235.1 or AK819_RS24945.
- CMP-N-acetyl-beta-neuraminate(2-) + GT1a ⇌ CMP + GQ1 + H+ in the cytosol. GQ1 synthase, encoded by AK819_RS24945 or WP_000347235.1.
- CMP-N-acetyl-beta-neuraminate(2-) + N-acetylneuraminosyl-D-galactosyl-N-acetyl-D-galactosaminyl-(N-acetylneuraminosyl)-D-galactosyl-D-glucosylceramide dianion ⇌ CMP + GT1b + H+ in the cytosol. GT1b synthase, encoded by WP_000347235.1 or AK819_RS24945.
- GT1b + H2O → N-acetylneuraminate + GD1b in the cytosol. Sialidase, Cytosol (Neu2), encoded by WP_000871517.1.

Genes: AK819_RS24945, WP_000347235.1, WP_000871517.1

Subsystem: O-glycan degradation